Miscellaneous in Escherichia coli H299
Subsystem of AGORA2 Escherichia coli H299, a genome-scale metabolic model of Escherichia coli H299, version 2.01. It holds 15 reactions and 31 genes.

reaction | equation | compartment | EC | gene rule | PMID
AAPAT: ADP:alpha-D-aldose-1-phosphate adenylyltransferase | ADP + beta-L-Aldose 1-phosphate <=> ADP-aldose + phosphate | cytosol | - | WP_001090371.1 | -
AMDH: Amide hydrolase | Amide + H2O <=> R total + Ammonium | cytosol | - | ECOG_RS01515 or WP_001295506.1 | -
CSDPGS: cyclic 2,3-diphosphoglycerate synthase | 2,3-bisphosphonato-D-glycerate(5-) + ATP + H+ <=> ADP + Cyclic 2,3-bisphospho-D-glycerate + phosphate | cytosol | - | ECOG_RS07935 or WP_001219235.1 | -
GLYALDPP: D-Glyceraldehyde 3-phosphate phosphatase | L-arginine + Glyceraldehyde 3-phosphate <=> H+ + L-N2-(2-Carboxyethyl)arginine + phosphate | cytosol | - | WP_000357259.1 or ECOG_RS05675 | -
H2CO3D: Carboxylic Acid Dissociation | CO2 + H2O <=> H+ + Bicarbonate | cytosol | 4.2.1.1 | ECOG_RS20150 or WP_000651599.1 or WP_000658659.1 or ECOG_RS21150 | -
HMR_9492: Peptidylproline Cis-Trans-Isomerase | Peptidylproline-(Omega=0) <=> Peptidylproline-(Omega=180) | cytosol | 5.2.1.8 | WP_000861334.1 | -
HMR_9522: Aminoacyl-tRNA Aminoacylhydrolase | N-Substituted-Aminoacyl-tRNA + H2O => N-Substituted-Amino-Acid + tRNA | cytosol | 3.1.1.29 | ECOG_RS02260 | -
OHNADOR: alcohol:NAD+ oxidoreductase | 2-Hydroxymethylnaphthalene + NAD+ <=> 2-Naphthaldehyde + H+ + NADH | cytosol | - | ECOG_RS22235 or ECOG_RS20205 or WP_000737350.1 or ECOG_RS03655 or ECOG_RS15590 or WP_001314371.1 or ECOG_RS01915 or ECOG_RS14610 or WP_001058802.1 or WP_071589448.1 | -
OHOR: alcohol:NAD+ oxidoreductase | 1-Hydroxymethylnaphthalene + NAD+ <=> 1-Naphthaldehyde + H+ + NADH | cytosol | - | WP_071589448.1 or ECOG_RS14610 or WP_001058802.1 or ECOG_RS22235 or ECOG_RS20205 or ECOG_RS15590 or WP_001314371.1 or ECOG_RS01915 or WP_000737350.1 or ECOG_RS03655 | -
OPMEPH: Orthophosphoric-monoester phosphohydrolase (alkaline optimum) | H2O + Phosphate monoester <=> H+ + alcohol + phosphate | cytosol | - | WP_000114264.1 | -
PDT: NAD+:peptide-diphthamide N-(ADP-D-ribosyl)transferase | NAD+ + Peptide diphthamide <=> H+ + Nicotinamide + Peptide N-(ADP-D-ribosyl)diphthamide | cytosol | - | ECOG_RS21830 or WP_000477811.1 | -
POHNADOR: primary_alcohol:NAD+ oxidoreductase | Primary alcohol + NAD+ <=> Aldehyde + H+ + NADH | cytosol | - | WP_071589448.1 or WP_001058802.1 or ECOG_RS14610 or ECOG_RS01915 or WP_001314371.1 or ECOG_RS15590 or ECOG_RS03655 or WP_000737350.1 or ECOG_RS20205 or ECOG_RS22235 | -
PPH: [Acetyl-CoA carboxylase] phosphate phosphohydrolase | [Acetyl-CoA carboxylase] phosphate + H2O <=> [Acetyl-CoA carboxylase] + H+ + phosphate | cytosol | - | WP_000482913.1 or WP_000057871.1 | -
PRDX: Peroxidase (Multiple Substrates) | Hydrogen peroxide + methanol => formaldehyde + 2 H2O | cytosol | 1.11.1.21, 1.11.1.6, 1.11.1.7 | (ECOG_RS13265 or ECOG_RS01585) or (ECOG_RS01585 or WP_001199460.1) | -
SOHOR: Secondary_alcohol:NAD+ oxidoreductase | Secondary alcohol + NAD+ <=> H+ + Ketone + NADH | cytosol | - | ECOG_RS01915 or ECOG_RS15590 or WP_001314371.1 or ECOG_RS03655 or WP_000737350.1 or ECOG_RS20205 or ECOG_RS22235 or WP_071589448.1 or WP_001058802.1 or ECOG_RS14610 | -

Genes: WP_001090371.1, ECOG_RS01515, WP_001295506.1, ECOG_RS07935, WP_001219235.1, WP_000357259.1, ECOG_RS05675, ECOG_RS20150, WP_000651599.1, WP_000658659.1, ECOG_RS21150, WP_000861334.1, ECOG_RS02260, ECOG_RS22235, ECOG_RS20205, WP_000737350.1, ECOG_RS03655, ECOG_RS15590, WP_001314371.1, ECOG_RS01915, ECOG_RS14610, WP_001058802.1, WP_071589448.1, WP_000114264.1, ECOG_RS21830, WP_000477811.1, WP_000482913.1, WP_000057871.1, ECOG_RS13265, ECOG_RS01585, WP_001199460.1